A KEGG organism pathway
Organism: Ralstonia solanacearum CMR15 (Prokaryotes > Bacteria > Betaproteobacteria > Ralstonia)
Derived from the reference map by orthology, which does not show that the pathway is active here.

## Reactions
- 1-Acyl-sn-glycerol 3-phosphate => Phosphatidate. Phosphatidate + CoA <=> 1-Acyl-sn-glycerol 3-phosphate + Acyl-CoA (R02241, EC 2.3.1.51). Catalysed by 1-acyl-sn-glycerol-3-phosphate acyltransferase: plsC (CMR15_30240), plsC (CMR15_30380).
- Glycerol => sn-Glycerol 3-phosphate. ATP + Glycerol <=> ADP + sn-Glycerol 3-phosphate (R00847, EC 2.7.1.30). Catalysed by glycerol kinase: glpK (CMR15_10347).
- Acyl phosphate + sn-Glycerol 3-phosphate => 1-Acyl-sn-glycerol 3-phosphate. Acyl phosphate + sn-Glycerol 3-phosphate <=> 1-Acyl-sn-glycerol 3-phosphate + Orthophosphate (R12241, EC 2.3.1.275). Catalysed by acyl phosphate:glycerol-3-phosphate acyltransferase: plsY (CMR15_10814).
- 1,2-Diacyl-sn-glycerol => Phosphatidate. ATP + 1,2-Diacyl-sn-glycerol <=> ADP + Phosphatidate (R02240, EC 2.7.1.107). Catalysed by diacylglycerol kinase (ATP): dgkA (CMR15_11292).
- 1,2-Diacyl-sn-glycerol => 1,2-Diacyl-3-alpha-D-glucosyl-sn-glycerol. UDP-glucose + 1,2-Diacyl-sn-glycerol <=> UDP + 1,2-Diacyl-3-alpha-D-glucosyl-sn-glycerol (R10850, EC 2.4.1.337). Catalysed by 1,2-diacylglycerol 3-alpha-glucosyltransferase/glucuronosyltransferase: CMR15_11293.
- D-Glyceraldehyde <=> D-Glycerate. D-Glyceraldehyde + NAD+ + H2O <=> D-Glycerate + NADH + H+ (R01752, EC 1.2.1.3). Catalysed by aldehyde dehydrogenase (NAD+): CMR15_11027, CMR15_20665, betB (CMR15_mp20125).
- D-Glycerate => 2-Phospho-D-glycerate. D-Glycerate + ATP <=> 2-Phospho-D-glycerate + ADP (R08572, EC 2.7.1.165). Catalysed by glycerate 2-kinase: ttuD (CMR15_30418), ttuD (CMR15_mp30097).
- Glycerol <=> D-Glyceraldehyde. Glycerol + NADP+ <=> D-Glyceraldehyde + NADPH + H+ (R01041, EC 1.1.1.2). Catalysed by alcohol dehydrogenase (NADP+): CMR15_mp20232.
- Acyl-[acyl-carrier protein] => Acyl phosphate. Acyl-[acyl-carrier protein] + Orthophosphate <=> Acyl phosphate + Acyl-carrier protein (R12240, EC 2.3.1.274). Catalysed by phosphate acyltransferase: plsX (CMR15_20166).

This pathway is Glycerolipid metabolism - Ralstonia solanacearum CMR15.
KEGG pathway rsm00561
Class: Metabolism > Lipid metabolism
